AGORA2 Streptococcus pneumoniae GA04216: Fatty acid synthesis
Organism: Streptococcus pneumoniae GA04216
92 reactions and 3 genes.

1. 10-methyl-undecanoyl-ACPmalonyl-[acyl-carrier-protein] C-acyltransferase (decarboxylating), EC 2.3.1.41
   10-methyl-undecanoyl-ACP + proton + Malonyl-[acyl-carrier protein] -> 12-methyl-3-oxo-tridecanoyl-ACP + acyl carrier protein + Carbon dioxide  (cytosol)
   Genes: CN21_RS04995 and CN21_RS04970

2. 12-methyl-3-oxo-tridecanoyl-ACPNADP+ oxidoreductase, EC 1.1.1.100
   12-methyl-3-oxo-tridecanoyl-ACP + proton + Nicotinamide adenine dinucleotide phosphate - reduced <-> 12-methyl-3-hydroxy-tridecanoyl-ACP + Nicotinamide adenine dinucleotide phosphate  (cytosol)
   Genes: CN21_RS04990

3. 12-methyl-tridecanoyl-ACPmalonyl-[acyl-carrier-protein] C-acyltransferase (decarboxylating), EC 2.3.1.41
   12-methyl-tridecanoyl-ACP + proton + Malonyl-[acyl-carrier protein] -> 14-methyl-3-oxo-pentadecanoyl-ACP + acyl carrier protein + Carbon dioxide  (cytosol)
   Genes: CN21_RS04970 and CN21_RS04995

4. 14-methyl-3-oxo-pentadecanoyl-ACPNADP+ oxidoreductase, EC 1.1.1.100
   14-methyl-3-oxo-pentadecanoyl-ACP + proton + Nicotinamide adenine dinucleotide phosphate - reduced <-> 14-methyl-3-hydroxy-pentadecanoyl-ACP + Nicotinamide adenine dinucleotide phosphate  (cytosol)
   Genes: CN21_RS04990

5. 2-methylpropionyl-ACPmalonyl-[acyl-carrier-protein] C-acyltransferase (decarboxylating), EC 2.3.1.41
   2-methylpropionyl-ACP,isobutyryl-ACP + proton + Malonyl-[acyl-carrier protein] -> 4-methyl-3-oxo-pentanoyl-ACP + acyl carrier protein + Carbon dioxide  (cytosol)
   Genes: CN21_RS04970 and CN21_RS04995

6. 4-methyl-3-oxo-pentanoyl-ACPNADP+ oxidoreductase, EC 1.1.1.100
   4-methyl-3-oxo-pentanoyl-ACP + proton + Nicotinamide adenine dinucleotide phosphate - reduced <-> 4-methyl-3-hydroxy-pentanoyl-ACP + Nicotinamide adenine dinucleotide phosphate  (cytosol)
   Genes: CN21_RS04990

7. 3-methylbutanoyl-ACPmalonyl-[acyl-carrier-protein] C-acyltransferase (decarboxylating), EC 2.3.1.41
   3-methylbutanoyl-ACP,isovaleryl-ACP + proton + Malonyl-[acyl-carrier protein] -> 5-methyl-3-oxo-hexanoyl-ACP + acyl carrier protein + Carbon dioxide  (cytosol)
   Genes: CN21_RS04995 and CN21_RS04970

8. 5-methyl-3-oxo-hexanoyl-ACPNADP+ oxidoreductase, EC 1.1.1.100
   5-methyl-3-oxo-hexanoyl-ACP + proton + Nicotinamide adenine dinucleotide phosphate - reduced <-> 5-methyl-3-hydroxy-hexanoyl-ACP + Nicotinamide adenine dinucleotide phosphate  (cytosol)
   Genes: CN21_RS04990

9. 5-methyl-3-hydroxy-hexanoyl-ACP hydro-lyase, EC 4.2.1.59
   5-methyl-3-hydroxy-hexanoyl-ACP -> 5-methyl-trans-hex-2-enoyl-ACP + Water  (cytosol)

10. 5mthex2eACP[c][e]:nad[c]P+ oxidoreductase (A-specific), EC 1.3.1.10
   5-methyl-trans-hex-2-enoyl-ACP + proton + Nicotinamide adenine dinucleotide phosphate - reduced -> 5-methyl-hexanoyl-ACP + Nicotinamide adenine dinucleotide phosphate  (cytosol)

11. 5-methyl-hexanoyl-ACPmalonyl-[acyl-carrier-protein] C-acyltransferase (decarboxylating), EC 2.3.1.41
   5-methyl-hexanoyl-ACP + proton + Malonyl-[acyl-carrier protein] -> 7-methyl-3-oxo-octanoyl-ACP + acyl carrier protein + Carbon dioxide  (cytosol)
   Genes: CN21_RS04970 and CN21_RS04995

12. 7-methyl-3-oxo-octanoyl-ACPNADP+ oxidoreductase, EC 1.1.1.100
   7-methyl-3-oxo-octanoyl-ACP + proton + Nicotinamide adenine dinucleotide phosphate - reduced <-> 7-methyl-3-hydroxy-octanoyl-ACP + Nicotinamide adenine dinucleotide phosphate  (cytosol)
   Genes: CN21_RS04990

13. 7-methyl-3-hydroxy-octanoyl-ACP hydro-lyase, EC 4.2.1.59
   7-methyl-3-hydroxy-octanoyl-ACP -> 7-methyl-trans-oct-2-enoyl-ACP + Water  (cytosol)

14. 7mtoct2eACP[c][e]:nad[c]P+ oxidoreductase (A-specific), EC 1.3.1.10
   7-methyl-trans-oct-2-enoyl-ACP + proton + Nicotinamide adenine dinucleotide phosphate - reduced -> 7-methyl-octanoyl-ACP + Nicotinamide adenine dinucleotide phosphate  (cytosol)

15. 7-methyl-octanoyl-ACPmalonyl-[acyl-carrier-protein] C-acyltransferase (decarboxylating), EC 2.3.1.41
   7-methyl-octanoyl-ACP + proton + Malonyl-[acyl-carrier protein] -> 9-methyl-3-oxo-decanoyl-ACP + acyl carrier protein + Carbon dioxide  (cytosol)
   Genes: CN21_RS04970 and CN21_RS04995

16. 9-methyl-3-oxo-decanoyl-ACPNADP+ oxidoreductase, EC 1.1.1.100
   9-methyl-3-oxo-decanoyl-ACP + proton + Nicotinamide adenine dinucleotide phosphate - reduced <-> 9-methyl-3-hydroxy-decanoyl-ACP + Nicotinamide adenine dinucleotide phosphate  (cytosol)
   Genes: CN21_RS04990

17. 9-methyl-3-hydroxy-decanoyl-ACP hydro-lyase, EC 4.2.1.59
   9-methyl-3-hydroxy-decanoyl-ACP -> 9-methyl-trans-dec-2-enoyl-ACP + Water  (cytosol)

18. 9-methyl-trans-dec-2-enoyl-ACPNAD+ oxidoreductase (A-specific), EC 1.3.1.9
   9-methyl-trans-dec-2-enoyl-ACP + proton + Nicotinamide adenine dinucleotide - reduced -> 9-methyl-decanoyl-ACP + Nicotinamide adenine dinucleotide  (cytosol)

19. 9-methyl-decanoyl-ACPmalonyl-[acyl-carrier-protein] C-acyltransferase (decarboxylating), EC 2.3.1.41
   9-methyl-decanoyl-ACP + proton + Malonyl-[acyl-carrier protein] -> 11-methyl-3-oxo-dodecanoyl-ACP + acyl carrier protein + Carbon dioxide  (cytosol)
   Genes: CN21_RS04995 and CN21_RS04970

20. 11-methyl-3-oxo-dodecanoyl-ACPNADP+ oxidoreductase, EC 1.1.1.100
   11-methyl-3-oxo-dodecanoyl-ACP + proton + Nicotinamide adenine dinucleotide phosphate - reduced <-> 11-methyl-3-hydroxy-dodecanoyl-ACP + Nicotinamide adenine dinucleotide phosphate  (cytosol)
   Genes: CN21_RS04990

21. 11-methyl-3-hydroxy-dodecanoyl-ACP hydro-lyase, EC 4.2.1.59
   11-methyl-3-hydroxy-dodecanoyl-ACP -> 11-methyl-trans-dodec-2-enoyl-ACP + Water  (cytosol)

22. 11-methyl-trans-dodec-2-enoyl-ACPNAD+ oxidoreductase (A-specific), EC 1.3.1.9
   11-methyl-trans-dodec-2-enoyl-ACP + proton + Nicotinamide adenine dinucleotide - reduced -> 11-methyl-dodecanoyl-ACP + Nicotinamide adenine dinucleotide  (cytosol)

23. 11-methyl-dodecanoyl-ACPmalonyl-[acyl-carrier-protein] C-acyltransferase (decarboxylating), EC 2.3.1.41
   11-methyl-dodecanoyl-ACP + proton + Malonyl-[acyl-carrier protein] -> 13-methyl-3-oxo-tetra-decanoyl-ACP + acyl carrier protein + Carbon dioxide  (cytosol)
   Genes: CN21_RS04970 and CN21_RS04995

24. 13-methyl-3-oxo-tetra-decanoyl-ACPNADP+ oxidoreductase, EC 1.1.1.100
   13-methyl-3-oxo-tetra-decanoyl-ACP + proton + Nicotinamide adenine dinucleotide phosphate - reduced <-> 13-methyl-3-hydroxy-tetra-decanoyl-ACP + Nicotinamide adenine dinucleotide phosphate  (cytosol)
   Genes: CN21_RS04990

25. 13-methyl-3-hydroxy-tetra-decanoyl-ACP hydro-lyase, EC 4.2.1.59
   13-methyl-3-hydroxy-tetra-decanoyl-ACP -> 13-methyl-trans-tetra-dec-2-enoyl-ACP + Water  (cytosol)

26. 13-methyl-trans-tetra-dec-2-enoyl-ACPNAD+ oxidoreductase (A-specific), EC 1.3.1.9
   13-methyl-trans-tetra-dec-2-enoyl-ACP + proton + Nicotinamide adenine dinucleotide - reduced -> 13-methyl-tetra-decanoyl-ACP + Nicotinamide adenine dinucleotide  (cytosol)

27. 13-methyl-tetra-decanoyl-ACPmalonyl-[acyl-carrier-protein] C-acyltransferase (decarboxylating), EC 2.3.1.41
   13-methyl-tetra-decanoyl-ACP + proton + Malonyl-[acyl-carrier protein] -> 15-methyl-3-oxo-hexa-decanoyl-ACP + acyl carrier protein + Carbon dioxide  (cytosol)
   Genes: CN21_RS04970 and CN21_RS04995

28. 15-methyl-3-oxo-hexa-decanoyl-ACPNADP+ oxidoreductase, EC 1.1.1.100
   15-methyl-3-oxo-hexa-decanoyl-ACP + proton + Nicotinamide adenine dinucleotide phosphate - reduced <-> 15-methyl-3-hydroxy-hexa-decanoyl-ACP + Nicotinamide adenine dinucleotide phosphate  (cytosol)
   Genes: CN21_RS04990

29. 15-methyl-3-hydroxy-hexa-decanoyl-ACP hydro-lyase, EC 4.2.1.59
   15-methyl-3-hydroxy-hexa-decanoyl-ACP -> 15-methyl-trans-hexa-dec-2-enoyl-ACP + Water  (cytosol)

30. 15mtpalm2eACP[c][e]:nad[c]P+ oxidoreductase (A-specific), EC 1.3.1.10
   15-methyl-trans-hexa-dec-2-enoyl-ACP + proton + Nicotinamide adenine dinucleotide phosphate - reduced -> 15-methyl-hexa-decanoyl-ACP + Nicotinamide adenine dinucleotide phosphate  (cytosol)

31. 4-methyl-3-oxo-hexanoyl-ACPmalonyl-[acyl-carrier-protein] C-acyltransferase (decarboxylating), EC 2.3.1.41
   2-methylbutanoyl-ACP,2-methylbutyryl-ACP + proton + Malonyl-[acyl-carrier protein] -> 4-methyl-3-oxo-hexanoyl-ACP + acyl carrier protein + Carbon dioxide  (cytosol)
   Genes: CN21_RS04970 and CN21_RS04995

32. 4-methyl-3-oxo-hexanoyl-ACPNADP+ oxidoreductase, EC 1.1.1.100
   4-methyl-3-oxo-hexanoyl-ACP + proton + Nicotinamide adenine dinucleotide phosphate - reduced <-> 4-methyl-3-hydroxy-hexanoyl-ACP + Nicotinamide adenine dinucleotide phosphate  (cytosol)
   Genes: CN21_RS04990

33. 4-methyl-3-hydroxy-hexanoyl-ACP hydro-lyase, EC 4.2.1.59
   4-methyl-3-hydroxy-hexanoyl-ACP -> 4-methyl-trans-hex-2-enoyl-ACP + Water  (cytosol)

34. 4mthex2eACP[c][e]:nad[c]P+ oxidoreductase (A-specific), EC 1.3.1.10
   4-methyl-trans-hex-2-enoyl-ACP + proton + Nicotinamide adenine dinucleotide phosphate - reduced -> 4-methyl-hexanoyl-ACP + Nicotinamide adenine dinucleotide phosphate  (cytosol)

35. 4-methyl-hexanoyl-ACPmalonyl-[acyl-carrier-protein] C-acyltransferase (decarboxylating), EC 2.3.1.41
   4-methyl-hexanoyl-ACP + proton + Malonyl-[acyl-carrier protein] -> 6-methyl-3-oxo-octanoyl-ACP + acyl carrier protein + Carbon dioxide  (cytosol)
   Genes: CN21_RS04970 and CN21_RS04995

36. 6-methyl-3-oxo-octanoyl-ACPNADP+ oxidoreductase, EC 1.1.1.100
   6-methyl-3-oxo-octanoyl-ACP + proton + Nicotinamide adenine dinucleotide phosphate - reduced <-> 6-methyl-3-hydroxy-octanoyl-ACP + Nicotinamide adenine dinucleotide phosphate  (cytosol)
   Genes: CN21_RS04990

37. 6-methyl-3-hydroxy-octanoyl-ACP hydro-lyase, EC 4.2.1.59
   6-methyl-3-hydroxy-octanoyl-ACP -> 6-methyl-trans-oct-2-enoyl-ACP + Water  (cytosol)

38. 6-methyl-trans-oct-2-enoyl-ACPNAD+ oxidoreductase (A-specific), EC 1.3.1.9
   6-methyl-trans-oct-2-enoyl-ACP + proton + Nicotinamide adenine dinucleotide - reduced -> 6-methyl-octanoyl-ACP + Nicotinamide adenine dinucleotide  (cytosol)

39. 6-methyl-octanoyl-ACPmalonyl-[acyl-carrier-protein] C-acyltransferase (decarboxylating), EC 2.3.1.41
   6-methyl-octanoyl-ACP + proton + Malonyl-[acyl-carrier protein] -> 8-methyl-3-oxo-decanoyl-ACP + acyl carrier protein + Carbon dioxide  (cytosol)
   Genes: CN21_RS04970 and CN21_RS04995

40. 8-methyl-3-oxo-decanoyl-ACPNADP+ oxidoreductase, EC 1.1.1.100
   8-methyl-3-oxo-decanoyl-ACP + proton + Nicotinamide adenine dinucleotide phosphate - reduced <-> 8-methyl-3-hydroxy-decanoyl-ACP + Nicotinamide adenine dinucleotide phosphate  (cytosol)
   Genes: CN21_RS04990

41. 8-methyl-3-hydroxy-decanoyl-ACP hydro-lyase, EC 4.2.1.59
   8-methyl-3-hydroxy-decanoyl-ACP -> 8-methyl-trans-dec-2-enoyl-ACP + Water  (cytosol)

42. 8-methyl-trans-dec-2-enoyl-ACPNAD+ oxidoreductase (A-specific), EC 1.3.1.9
   8-methyl-trans-dec-2-enoyl-ACP + proton + Nicotinamide adenine dinucleotide - reduced -> 8-methyl-decanoyl-ACP + Nicotinamide adenine dinucleotide  (cytosol)

43. 8-methyl-decanoyl-ACPmalonyl-[acyl-carrier-protein] C-acyltransferase (decarboxylating), EC 2.3.1.41
   8-methyl-decanoyl-ACP + proton + Malonyl-[acyl-carrier protein] -> 10-methyl-3-oxo-dodecanoyl-ACP + acyl carrier protein + Carbon dioxide  (cytosol)
   Genes: CN21_RS04995 and CN21_RS04970

44. 10-methyl-3-oxo-dodecanoyl-ACPNADP+ oxidoreductase, EC 1.1.1.100
   10-methyl-3-oxo-dodecanoyl-ACP + proton + Nicotinamide adenine dinucleotide phosphate - reduced <-> 10-methyl-3-hydroxy-dodecanoyl-ACP + Nicotinamide adenine dinucleotide phosphate  (cytosol)
   Genes: CN21_RS04990

45. 10-methyl-3-hydroxy-dodecanoyl-ACP hydro-lyase, EC 4.2.1.59
   10-methyl-3-hydroxy-dodecanoyl-ACP -> 10-methyl-trans-dodec-2-enoyl-ACP + Water  (cytosol)

46. 10mtddec2eACP[c][e]:nad[c]P+ oxidoreductase (A-specific), EC 1.3.1.10
   10-methyl-trans-dodec-2-enoyl-ACP + proton + Nicotinamide adenine dinucleotide phosphate - reduced -> 10-methyl-dodecanoyl-ACP + Nicotinamide adenine dinucleotide phosphate  (cytosol)

47. 10-methyl-dodecanoyl-ACPmalonyl-[acyl-carrier-protein] C-acyltransferase (decarboxylating), EC 2.3.1.41
   10-methyl-dodecanoyl-ACP + proton + Malonyl-[acyl-carrier protein] -> 12-methyl-3-oxo-tetra-decanoyl-ACP + acyl carrier protein + Carbon dioxide  (cytosol)
   Genes: CN21_RS04970 and CN21_RS04995

48. 12-methyl-3-oxo-tetra-decanoyl-ACPNADP+ oxidoreductase, EC 1.1.1.100
   12-methyl-3-oxo-tetra-decanoyl-ACP + proton + Nicotinamide adenine dinucleotide phosphate - reduced <-> 12-methyl-3-hydroxy-tetra-decanoyl-ACP + Nicotinamide adenine dinucleotide phosphate  (cytosol)
   Genes: CN21_RS04990

49. 12-methyl-3-hydroxy-tetra-decanoyl-ACP hydro-lyase, EC 4.2.1.59
   12-methyl-3-hydroxy-tetra-decanoyl-ACP -> 12-methyl-trans-tetra-dec-2-enoyl-ACP + Water  (cytosol)

50. 12-methyl-trans-tetra-dec-2-enoyl-ACPNAD+ oxidoreductase (A-specific), EC 1.3.1.9
   12-methyl-trans-tetra-dec-2-enoyl-ACP + proton + Nicotinamide adenine dinucleotide - reduced -> 12-methyl-tetra-decanoyl-ACP + Nicotinamide adenine dinucleotide  (cytosol)

51. 12-methyl-tetra-decanoyl-ACPmalonyl-[acyl-carrier-protein] C-acyltransferase (decarboxylating), EC 2.3.1.41
   12-methyl-tetra-decanoyl-ACP + proton + Malonyl-[acyl-carrier protein] -> 14-methyl-3-oxo-hexa-decanoyl-ACP + acyl carrier protein + Carbon dioxide  (cytosol)
   Genes: CN21_RS04970 and CN21_RS04995

52. 14-methyl-3-oxo-hexa-decanoyl-ACPNADP+ oxidoreductase, EC 1.1.1.100
   14-methyl-3-oxo-hexa-decanoyl-ACP + proton + Nicotinamide adenine dinucleotide phosphate - reduced <-> 14-methyl-3-hydroxy-hexa-decanoyl-ACP + Nicotinamide adenine dinucleotide phosphate  (cytosol)
   Genes: CN21_RS04990

53. 14-methyl-3-hydroxy-hexa-decanoyl-ACP hydro-lyase, EC 4.2.1.59
   14-methyl-3-hydroxy-hexa-decanoyl-ACP -> 14-methyl-trans-hexa-dec-2-enoyl-ACP + Water  (cytosol)

54. 14mtpalm2eACP[c][e]:nad[c]P+ oxidoreductase (A-specific), EC 1.3.1.10
   14-methyl-trans-hexa-dec-2-enoyl-ACP + proton + Nicotinamide adenine dinucleotide phosphate - reduced -> 14-methyl-hexa-decanoyl-ACP + Nicotinamide adenine dinucleotide phosphate  (cytosol)

55. 4-methyl-pentanoyl-ACPmalonyl-[acyl-carrier-protein] C-acyltransferase (decarboxylating), EC 2.3.1.41
   4-methyl-pentanoyl-ACP + proton + Malonyl-[acyl-carrier protein] -> 6-methyl-3-oxo-heptanoyl-ACP + acyl carrier protein + Carbon dioxide  (cytosol)
   Genes: CN21_RS04995 and CN21_RS04970

56. 6-methyl-3-oxo-heptanoyl-ACPNADP+ oxidoreductase, EC 1.1.1.100
   6-methyl-3-oxo-heptanoyl-ACP + proton + Nicotinamide adenine dinucleotide phosphate - reduced <-> 6-methyl-3-hydroxy-heptanoyl-ACP + Nicotinamide adenine dinucleotide phosphate  (cytosol)
   Genes: CN21_RS04990

57. 6-methyl-heptanoyl-ACPmalonyl-[acyl-carrier-protein] C-acyltransferase (decarboxylating), EC 2.3.1.41
   6-methyl-heptanoyl-ACP + proton + Malonyl-[acyl-carrier protein] -> 8-methyl-3-oxo-nonanoyl-ACP + acyl carrier protein + Carbon dioxide  (cytosol)
   Genes: CN21_RS04970 and CN21_RS04995

58. 8-methyl-3-oxo-nonanoyl-ACPNADP+ oxidoreductase, EC 1.1.1.100
   8-methyl-3-oxo-nonanoyl-ACP + proton + Nicotinamide adenine dinucleotide phosphate - reduced <-> 8-methyl-3-hydroxy-nonanoyl-ACP + Nicotinamide adenine dinucleotide phosphate  (cytosol)
   Genes: CN21_RS04990

59. 8-methyl-nonanoyl-ACPmalonyl-[acyl-carrier-protein] C-acyltransferase (decarboxylating), EC 2.3.1.41
   8-methyl-nonanoyl-ACP + proton + Malonyl-[acyl-carrier protein] -> 10-methyl-3-oxo-undecanoyl-ACP + acyl carrier protein + Carbon dioxide  (cytosol)
   Genes: CN21_RS04995 and CN21_RS04970

60. 10-methyl-3-oxo-undecanoyl-ACPNADP+ oxidoreductase, EC 1.1.1.100
   10-methyl-3-oxo-undecanoyl-ACP + proton + Nicotinamide adenine dinucleotide phosphate - reduced <-> 10-methyl-3-hydroxy-undecanoyl-ACP + Nicotinamide adenine dinucleotide phosphate  (cytosol)
   Genes: CN21_RS04990

61. beta-ketoacyl-ACP synthase, EC 2.3.1.41
   Acetyl-ACP + proton + Malonyl-[acyl-carrier protein] -> acyl carrier protein + Acetoacetyl-ACP + Carbon dioxide  (cytosol)
   Genes: CN21_RS04970 and CN21_RS04995

62. 3-oxoacyl-[acyl-carrier-protein] reductase (n-C4:0), EC 1.1.1.100
   Acetoacetyl-ACP + proton + Nicotinamide adenine dinucleotide phosphate - reduced <-> (3R)-3-Hydroxyacyl-[acyl-carrier protein] + Nicotinamide adenine dinucleotide phosphate  (cytosol)
   Genes: CN21_RS04990

63. 3-hydroxyacyl-[acyl-carrier-protein] dehydratase (n-C4:0), EC 4.2.1.59
   (3R)-3-Hydroxyacyl-[acyl-carrier protein] -> But-2-enoyl-[acyl-carrier protein] + Water  (cytosol)

64. enoyl-[acyl-carrier-protein] reductase (NADH) (n-C4:0), EC 1.3.1.9
   But-2-enoyl-[acyl-carrier protein] + proton + Nicotinamide adenine dinucleotide - reduced -> Butyryl-ACP (n-C4:0ACP) + Nicotinamide adenine dinucleotide  (cytosol)

65. 3-oxoacyl-[acyl-carrier-protein] synthase (n-C6:0), EC 2.3.1.41
   Butyryl-ACP (n-C4:0ACP) + proton + Malonyl-[acyl-carrier protein] -> 3-Oxohexanoyl-[acyl-carrier protein] + acyl carrier protein + Carbon dioxide  (cytosol)
   Genes: CN21_RS04995 and CN21_RS04970

66. 3-oxoacyl-[acyl-carrier-protein] reductase (n-C6:0), EC 1.1.1.100
   3-Oxohexanoyl-[acyl-carrier protein] + proton + Nicotinamide adenine dinucleotide phosphate - reduced <-> (R)-3-Hydroxyhexanoyl-[acyl-carrier protein] + Nicotinamide adenine dinucleotide phosphate  (cytosol)
   Genes: CN21_RS04990

67. 3-hydroxyacyl-[acyl-carrier-protein] dehydratase (n-C6:0), EC 4.2.1.59
   (R)-3-Hydroxyhexanoyl-[acyl-carrier protein] -> Water + trans-Hex-2-enoyl-[acyl-carrier protein]  (cytosol)

68. enoyl-[acyl-carrier-protein] reductase (NADH) (n-C6:0), EC 1.3.1.9
   proton + Nicotinamide adenine dinucleotide - reduced + trans-Hex-2-enoyl-[acyl-carrier protein] -> Hexanoyl-ACP (n-C6:0ACP) + Nicotinamide adenine dinucleotide  (cytosol)

69. 3-oxoacyl-[acyl-carrier-protein] synthase (n-C8:0), EC 2.3.1.41
   proton + Hexanoyl-ACP (n-C6:0ACP) + Malonyl-[acyl-carrier protein] -> 3-Oxooctanoyl-[acyl-carrier protein] + acyl carrier protein + Carbon dioxide  (cytosol)
   Genes: CN21_RS04995 and CN21_RS04970

70. 3-oxoacyl-[acyl-carrier-protein] reductase (n-C8:0), EC 1.1.1.100
   3-Oxooctanoyl-[acyl-carrier protein] + proton + Nicotinamide adenine dinucleotide phosphate - reduced <-> (R)-3-Hydroxyoctanoyl-[acyl-carrier protein] + Nicotinamide adenine dinucleotide phosphate  (cytosol)
   Genes: CN21_RS04990

71. 3-hydroxyacyl-[acyl-carrier-protein] dehydratase (n-C8:0), EC 4.2.1.59
   (R)-3-Hydroxyoctanoyl-[acyl-carrier protein] -> Water + trans-Oct-2-enoyl-[acyl-carrier protein]  (cytosol)

72. enoyl-[acyl-carrier-protein] reductase (NADH) (n-C8:0), EC 1.3.1.9
   proton + Nicotinamide adenine dinucleotide - reduced + trans-Oct-2-enoyl-[acyl-carrier protein] -> Nicotinamide adenine dinucleotide + Octanoyl-ACP (n-C8:0ACP)  (cytosol)

73. 3-oxoacyl-[acyl-carrier-protein] synthase (n-C10:0), EC 2.3.1.41
   proton + Malonyl-[acyl-carrier protein] + Octanoyl-ACP (n-C8:0ACP) -> 3-Oxodecanoyl-[acyl-carrier protein] + acyl carrier protein + Carbon dioxide  (cytosol)
   Genes: CN21_RS04970 and CN21_RS04995

74. 3-oxoacyl-[acyl-carrier-protein] reductase (n-C10:0), EC 1.1.1.100
   3-Oxodecanoyl-[acyl-carrier protein] + proton + Nicotinamide adenine dinucleotide phosphate - reduced <-> (R)-3-Hydroxydecanoyl-[acyl-carrier protein] + Nicotinamide adenine dinucleotide phosphate  (cytosol)
   Genes: CN21_RS04990

75. 3-hydroxyacyl-[acyl-carrier-protein] dehydratase (n-C10:0), EC 4.2.1.59
   (R)-3-Hydroxydecanoyl-[acyl-carrier protein] -> Water + trans-Dec-2-enoyl-[acyl-carrier protein]  (cytosol)

76. enoyl-[acyl-carrier-protein] reductase (NADH) (n-C10:0), EC 1.3.1.9
   proton + Nicotinamide adenine dinucleotide - reduced + trans-Dec-2-enoyl-[acyl-carrier protein] -> Decanoyl-ACP (n-C10:0ACP) + Nicotinamide adenine dinucleotide  (cytosol)

77. 3-oxoacyl-[acyl-carrier-protein] synthase (n-C12:0), EC 2.3.1.41
   Decanoyl-ACP (n-C10:0ACP) + proton + Malonyl-[acyl-carrier protein] -> 3-Oxododecanoyl-[acyl-carrier protein] + acyl carrier protein + Carbon dioxide  (cytosol)
   Genes: CN21_RS04995 and CN21_RS04970

78. 3-oxoacyl-[acyl-carrier-protein] reductase (n-C12:0), EC 1.1.1.100
   3-Oxododecanoyl-[acyl-carrier protein] + proton + Nicotinamide adenine dinucleotide phosphate - reduced <-> (R)-3-Hydroxydodecanoyl-[acyl-carrier protein] + Nicotinamide adenine dinucleotide phosphate  (cytosol)
   Genes: CN21_RS04990

79. 3-hydroxyacyl-[acyl-carrier-protein] dehydratase (n-C12:0), EC 4.2.1.59
   (R)-3-Hydroxydodecanoyl-[acyl-carrier protein] -> Water + trans-Dodec-2-enoyl-[acyl-carrier protein]  (cytosol)

80. enoyl-[acyl-carrier-protein] reductase (NADH) (n-C12:0), EC 1.3.1.9
   proton + Nicotinamide adenine dinucleotide - reduced + trans-Dodec-2-enoyl-[acyl-carrier protein] -> Dodecanoyl-ACP (n-C12:0ACP) + Nicotinamide adenine dinucleotide  (cytosol)

81. 3-oxoacyl-[acyl-carrier-protein] synthase (n-C14:0), EC 2.3.1.41
   Dodecanoyl-ACP (n-C12:0ACP) + proton + Malonyl-[acyl-carrier protein] -> 3-Oxotetradecanoyl-[acyl-carrier protein] + acyl carrier protein + Carbon dioxide  (cytosol)
   Genes: CN21_RS04970 and CN21_RS04995

82. 3-oxoacyl-[acyl-carrier-protein] reductase (n-C14:0), EC 1.1.1.100
   3-Oxotetradecanoyl-[acyl-carrier protein] + proton + Nicotinamide adenine dinucleotide phosphate - reduced <-> (R)-3-Hydroxytetradecanoyl-[acyl-carrier protein] + Nicotinamide adenine dinucleotide phosphate  (cytosol)
   Genes: CN21_RS04990

83. 3-hydroxyacyl-[acyl-carrier-protein] dehydratase (n-C14:0), EC 4.2.1.59
   (R)-3-Hydroxytetradecanoyl-[acyl-carrier protein] -> Water + trans-Tetradec-2-enoyl-[acyl-carrier protein]  (cytosol)

84. enoyl-[acyl-carrier-protein] reductase (NADH) (n-C14:0), EC 1.3.1.9
   proton + Nicotinamide adenine dinucleotide - reduced + trans-Tetradec-2-enoyl-[acyl-carrier protein] -> Myristoyl-ACP (n-C14:0ACP) + Nicotinamide adenine dinucleotide  (cytosol)

85. 3-oxoacyl-[acyl-carrier-protein] synthase (n-C16:0), EC 2.3.1.41
   proton + Malonyl-[acyl-carrier protein] + Myristoyl-ACP (n-C14:0ACP) -> 3-Oxohexadecanoyl-[acyl-carrier protein] + acyl carrier protein + Carbon dioxide  (cytosol)
   Genes: CN21_RS04995 and CN21_RS04970

86. 3-oxoacyl-[acyl-carrier-protein] reductase (n-C16:0), EC 1.1.1.100
   3-Oxohexadecanoyl-[acyl-carrier protein] + proton + Nicotinamide adenine dinucleotide phosphate - reduced <-> R-3-hydroxypalmitoyl-[acyl-carrier protein] + Nicotinamide adenine dinucleotide phosphate  (cytosol)
   Genes: CN21_RS04990

87. 3-hydroxyacyl-[acyl-carrier-protein] dehydratase (n-C16:0), EC 4.2.1.59
   R-3-hydroxypalmitoyl-[acyl-carrier protein] -> Water + trans-Hexadec-2-enoyl-[acyl-carrier protein]  (cytosol)

88. enoyl-[acyl-carrier-protein] reductase (NADH) (n-C16:0), EC 1.3.1.9
   proton + Nicotinamide adenine dinucleotide - reduced + trans-Hexadec-2-enoyl-[acyl-carrier protein] -> Nicotinamide adenine dinucleotide + Palmitoyl-ACP (n-C16:0ACP)  (cytosol)

89. 3-oxoacyl-[acyl-carrier-protein] synthase (n-C18:0), EC 2.3.1.41
   proton + Malonyl-[acyl-carrier protein] + Palmitoyl-ACP (n-C16:0ACP) -> 3-Oxooctadecanoyl-[acyl-carrier protein] + acyl carrier protein + Carbon dioxide  (cytosol)
   Genes: CN21_RS04995 and CN21_RS04970

90. 3-oxoacyl-[acyl-carrier-protein] reductase (n-C18:0), EC 1.1.1.100
   3-Oxooctadecanoyl-[acyl-carrier protein] + proton + Nicotinamide adenine dinucleotide phosphate - reduced <-> (R)-3-Hydroxyoctadecanoyl-[acyl-carrier protein] + Nicotinamide adenine dinucleotide phosphate  (cytosol)
   Genes: CN21_RS04990

91. 3-hydroxyacyl-[acyl-carrier-protein] dehydratase (n-C18:0), EC 4.2.1.59
   (R)-3-Hydroxyoctadecanoyl-[acyl-carrier protein] -> Water + trans-octadec-2-enoyl-[acyl-carrier protein]  (cytosol)

92. enoyl-[acyl-carrier-protein] reductase (NADH) (n-C18:0), EC 1.3.1.9
   proton + Nicotinamide adenine dinucleotide - reduced + trans-octadec-2-enoyl-[acyl-carrier protein] -> Nicotinamide adenine dinucleotide + Octadecanoyl-ACP (n-C18:0ACP)  (cytosol)

Genes: CN21_RS04990, CN21_RS04970, CN21_RS04995